Glyoxylate and dicarboxylate metabolism in Carnobacterium maltaromaticum
Subsystem of Carnobacterium_maltaromaticum_A41_bc85_testmultiplegenomes (TheMEMOLab/SalmonMicrobialGenomeAtlas_SMGA), a genome-scale metabolic model of Carnobacterium maltaromaticum. It holds 3 reactions and 3 genes.

1. Phosphoglycolate Phosphatase (PGLYCP), EC 3.1.3.18
   2-phosphonatoglycolate(3-) + H2O → glycolate + phosphate  (cytosol)
   Genes: Carnobacterium_maltaromaticum_A41_bc85__testmultiplegenomes.RAST.CDS.362

2. tartronate semialdehyde reductase irreversible (TRSAR)
   2-Hydroxy-3-oxopropanoate + H+ + NADH → D-glycerate + NAD+  (cytosol)
   Genes: Carnobacterium_maltaromaticum_A41_bc85__testmultiplegenomes.RAST.CDS.2722 or Carnobacterium_maltaromaticum_A41_bc85__testmultiplegenomes.RAST.CDS.2721

3. tartronate semialdehyde reductase, NADP (TRSARry)
   2-Hydroxy-3-oxopropanoate + H+ + NADPH ⇌ D-glycerate + NADP+  (cytosol)
   Genes: Carnobacterium_maltaromaticum_A41_bc85__testmultiplegenomes.RAST.CDS.2722 or Carnobacterium_maltaromaticum_A41_bc85__testmultiplegenomes.RAST.CDS.2721

Genes: Carnobacterium_maltaromaticum_A41_bc85__testmultiplegenomes.RAST.CDS.362, Carnobacterium_maltaromaticum_A41_bc85__testmultiplegenomes.RAST.CDS.2722, Carnobacterium_maltaromaticum_A41_bc85__testmultiplegenomes.RAST.CDS.2721